Ether lipid metabolism in Clavibacter michiganensis subsp. sepedonicus (strain ATCC 33113 / JCM 9667)
Subsystem of Path2Models BMID000000140457, a genome-scale metabolic model of Clavibacter michiganensis subsp. sepedonicus (strain ATCC 33113 / JCM 9667). It holds 2 reactions and 1 gene.
The model assigns no subsystems; reactions are grouped by the KEGG pathway of their KEGG reaction, so a group may be only a fragment of its pathway. Arrows are two-way because the pipeline did not curate directions.

reaction | equation | compartment | EC | gene rule | PMID
Plasmenylethanolamine ethanolamine phosphohydrolase | H(+) + phosphoethanolamine + 1-O-(alk-1-enyl)-2-O-acylglycerol <-> 1-(alk-1-enyl)-2-acyl-sn-glycero-3-phosphoethanolamine + H2O | intracellular | 3.1.4.3 | CMS_RS01320 [CMS_0264] | -
R07384 | H(+) + 1-(alk-1-enyl)-2-acyl-sn-glycero-3-phosphoethanolamine + CMP <-> 1-O-(alk-1-enyl)-2-O-acylglycerol + CDP-ethanolamine(1-) | intracellular | 2.7.8.1 | CMS_RS01320 [CMS_0264] | -